Pathway: Amino sugar and nucleotide sugar metabolism - Wolbachia endosymbiont of Chrysomya megacephala
KEGG pathway wem00520
Organism: Wolbachia endosymbiont of Chrysomya megacephala (Prokaryotes > Bacteria > Alphaproteobacteria > Wolbachia)
Projected from a reference pathway through KEGG orthologs, so not all of it need apply to this organism.
Class: Metabolism > Glycan biosynthesis and metabolism

UDP-MurNAc biosynthesis, Fru-6P => UDP-MurNAc (module M00995, partly present):
1) D-Fructose 6-phosphate => D-Glucosamine 6-phosphate. L-Glutamine + D-Fructose 6-phosphate <=> L-Glutamate + D-Glucosamine 6-phosphate (R00768, EC 2.6.1.16). Catalysed by glutamine---fructose-6-phosphate transaminase (isomerizing): CAI20_03665.
2) D-Glucosamine 6-phosphate <=> alpha-D-Glucosamine 1-phosphate. Reaction R02060. No gene is listed for this step.
3) alpha-D-Glucosamine 1-phosphate => N-Acetyl-alpha-D-glucosamine 1-phosphate. Acetyl-CoA + alpha-D-Glucosamine 1-phosphate <=> CoA + N-Acetyl-alpha-D-glucosamine 1-phosphate (R05332, EC 2.3.1.157). Catalysed by bifunctional UDP-N-acetylglucosamine pyrophosphorylase / glucosamine-1-phosphate N-acetyltransferase: CAI20_03170.
4) N-Acetyl-alpha-D-glucosamine 1-phosphate => UDP-N-acetyl-alpha-D-glucosamine. UTP + N-Acetyl-alpha-D-glucosamine 1-phosphate <=> Diphosphate + UDP-N-acetyl-alpha-D-glucosamine (R00416, EC 2.7.7.23). Catalysed by bifunctional UDP-N-acetylglucosamine pyrophosphorylase / glucosamine-1-phosphate N-acetyltransferase: CAI20_03170.
5) UDP-N-acetyl-alpha-D-glucosamine => UDP-N-acetyl-3-(1-carboxyvinyl)-D-glucosamine. Phosphoenolpyruvate + UDP-N-acetyl-alpha-D-glucosamine <=> UDP-N-acetyl-3-(1-carboxyvinyl)-D-glucosamine + Orthophosphate (R00660, EC 2.5.1.7). Catalysed by UDP-N-acetylglucosamine 1-carboxyvinyltransferase: CAI20_01195.
6) UDP-N-acetyl-3-(1-carboxyvinyl)-D-glucosamine => UDP-N-acetylmuramate. UDP-N-acetylmuramate + NAD+ <=> UDP-N-acetyl-3-(1-carboxyvinyl)-D-glucosamine + NADH + H+ (R03191, EC 1.3.1.98). Catalysed by UDP-N-acetylmuramate dehydrogenase: CAI20_05805. Alternatively: UDP-N-acetylmuramate + NADP+ <=> UDP-N-acetyl-3-(1-carboxyvinyl)-D-glucosamine + NADPH + H+ (R03192, EC 1.3.1.98). Catalysed by UDP-N-acetylmuramate dehydrogenase: CAI20_05805.

Further reactions:
  UDP-glucose => UDP-glucuronate. UDP-glucose + H2O + 2 NAD+ <=> UDP-glucuronate + 2 NADH + 2 H+ (R00286, EC 1.1.1.22). Catalysed by UDPglucose 6-dehydrogenase: CAI20_01660.
  D-Mannose 6-phosphate <=> D-Mannose 1-phosphate (R01818, EC 5.4.2.8). Catalysed by phosphomannomutase: CAI20_03145.
